AGORA2 Escherichia coli KTE5: Arginine and proline metabolism
Organism: Escherichia coli KTE5
46 reactions and 73 genes.

- 1-Pyrroline-4-hydroxy-2-carboxylate + H2O + H+ ⇌ 2,5-Dioxopentanoate + Ammonium in the cytosol. 1-Pyrroline-4-hydroxy-2-carboxylate aminohydrolase (decyclizing) (EC 3.5.4.22), encoded by WCE_RS23775.
- 5-Deoxyadenosine + H2O → 5-deoxyribose + Adenine in the cytosol. 5-deoxyadenosine nuclosidase, no gene assigned.
- trans-Aconitate + S-Adenosyl-L-methionine → E-3-carboxy-2-pentenedioate 6-methyl ester + S-Adenosyl-L-homocysteine in the cytosol. Trans-aconitate methyltransferase (EC 2.1.1.144), encoded by WP_001286588.1 or WCE_RS17330.
- S-Adenosyl-L-methionine + [Myeline basic protein] L-arginine ⇌ S-Adenosyl-L-homocysteine + H+ + [Myeline basic protein] N(omega)-methyl-L-arginine in the cytosol. S-Adenosyl-L-methionine:[myelin-basic-protein]-arginine N-omega methyltransferase, encoded by WP_000096024.1.
- N(2)-acetyl-L-ornithine + 2-Oxoglutarate ⇌ 2-acetamido-5-oxopentanoate + L-glutamate in the cytosol. acetylornithine transaminase (EC 2.6.1.11), encoded by 1169326.3.4397_7.peg.
- ATP + L-glutamate → ADP + L-Glutamate 5-phosphate in the cytosol. glutamate 5-kinase (EC 2.7.2.11), encoded by 1169326.3.58.peg.
- L-Glutamate 5-phosphate + H+ + NADPH ⇌ L-Glutamate 5-semialdehyde + NADP+ + phosphate in the cytosol. Glutamate-5-semialdehyde dehydrogenase, reversible (EC 1.2.1.41), encoded by WCE_RS24375.
- N(2)-acetyl-L-ornithine + L-glutamate ⇌ N-acetyl-L-glutamate(2-) + Ornithine in the cytosol. ornithine transacetylase (EC 2.3.1.35), encoded by 1169326.3.4396_17.peg.
- N-acetyl-L-glutamate(2-) + ATP → N-acetyl-L-gamma-glutamyl phosphate(3-) + ADP in the cytosol. acetylglutamate kinase (EC 2.7.2.8), encoded by (WCE_RS03985 or WP_001295507.1) or (WP_001295507.1 or WCE_RS03985).
- 4-Aminobutanoate + L-arginine ⇌ 4-Guanidinobutanoate + Ornithine in the cytosol. L-Arginine:glycine amidinotransferase, encoded by WCE_RS00975 or WCE_RS21745 or WCE_RS12160 or WCE_RS04045.
- 4-Guanidinobutanoate + H2O ⇌ 4-Aminobutanoate + Urea in the cytosol. 4-Guanidinobutanoate amidinohydrolase, encoded by WP_000069181.1 or WCE_RS24055.
- S-Adenosyl-L-methionine + H+ → S-Adenosylmethioninamine + CO2 in the cytosol. Adenosylmethionine Decarboxylase (EC 4.1.1.50), encoded by WCE_RS00420.
- Allophanate + H2O + 3 H+ → 2 CO2 + 2 Ammonium in the cytosol. allophanate hydrolase (EC 3.5.1.54), encoded by WCE_RS22265 and WCE_RS22270.
- 4-Guanidinobutanamide + H2O → 4-Guanidinobutanoate + Ammonium in the cytosol. amidase (EC 3.5.1.4), encoded by WCE_RS24485.
- H2O + 2-Phenylacetamide → Ammonium + phenylacetate in the cytosol. amidase (EC 3.5.1.4), encoded by WCE_RS24485.
- Acetamide + H2O → Acetate + Ammonium in the cytosol. amidase (EC 3.5.1.4), encoded by WCE_RS24485.
- Acrylamide + H2O → acrylate + Ammonium in the cytosol. amidase (EC 3.5.1.4), encoded by WCE_RS24485.
- L-arginine + H+ → agmatinium(2+) + CO2 in the cytosol. arginine decarboxylase (EC 4.1.1.19), encoded by WCE_RS03050 or WCE_RS09505 or (WP_001295380.1 or WP_000978670.1 or WCE_RS02685).
- agmatinium(2+) + H2O → Putrescine + Urea in the cytosol. agmatinase (EC 3.5.3.11), encoded by WCE_RS09515 or WP_000105562.1.
- Putrescine + Spermidine ⇌ trimethylenediaminium + Homospermidine in the cytosol. Spermidine:putrescine 4-aminobutyltransferase, encoded by WP_000197200.1 or WCE_RS04105.
- 2 Putrescine ⇌ Homospermidine + Ammonium in the cytosol. Putrescine:putrescine 4-aminobutyltransferase (ammonia-forming), encoded by WP_000197200.1 or WCE_RS04105.
- 2-Oxoglutarate + Putrescine → 4-Aminobutanal + L-glutamate in the cytosol. Putrescine Transaminase (EC 2.6.1.29), encoded by WCE_RS08385 or WP_001297164.1.
- L-arginine ⇌ D-arginine in the cytosol. Arginine racemase, encoded by WCE_RS12910 or WCE_RS04540.
- L-arginine + Succinyl-CoA → CoA + H+ + N2-Succinyl-L-arginine in the cytosol. Arginine succinyltransferase (EC 2.3.1.109), encoded by WP_000989442.1 or WCE_RS16370.
- 2 H2O + 2 H+ + N2-Succinyl-L-arginine → CO2 + 2 Ammonium + N2-Succinyl-L-ornithine in the cytosol. Succinylarginine dihydrolase (EC 2.6.1.69), encoded by WP_000994978.1 or WCE_RS16380.
- 2-Oxoglutarate + N2-Succinyl-L-ornithine → L-glutamate + N2-Succinyl-L-glutamate 5-semialdehyde in the cytosol. Succinylornithine transaminase (EC 2.6.1.81), encoded by WCE_RS16365.
- H2O + NAD+ + N2-Succinyl-L-glutamate 5-semialdehyde → 2 H+ + NADH + N2-Succinyl-L-glutamate in the cytosol. Succinylglutamic semialdehyde dehydrogenase (EC 1.2.1.71), encoded by WCE_RS16375.
- H2O + N2-Succinyl-L-glutamate → L-glutamate + Succinate in the cytosol. Succinylglutamate desuccinylase (EC 3.5.1.96), encoded by (WP_000368521.1 or WCE_RS16385) or (WP_000368521.1 or WCE_RS16385).
- ATP + CO2 + Ammonium → ADP + Carbamoyl phosphate + 2 H+ in the cytosol. Carbamate kinase, encoded by WCE_RS04670 or WP_000661611.1 or WP_000855406.1 or WP_000240546.1 or WCE_RS24140 or WP_000037984.1 or WCE_RS23245.
- N(2)-acetyl-L-ornithine + Carbamoyl phosphate → N-Acetyl-L-citrulline + phosphate in the cytosol. N-acetylornithine carbamoyltransferase (EC 2.1.3.9), encoded by WCE_RS04695 or WP_000087294.1 or WCE_RS09525 or WP_001088081.1 or WP_000098592.1 or WCE_RS12155.
- creatinine + H2O + H+ ⇌ N-Methylhydantoin + Ammonium in the cytosol. Creatinine iminohydrolase, encoded by WP_001176294.1 or WCE_RS18160.
- 2-Oxoglutarate + erythro-4-hydroxy-L-glutamate(1-) → 4-hydroxy-2-oxoglutarate(2-) + L-glutamate in the cytosol. L-Erythro-4-Hydroxyglutamate:2-Oxoglutarate Aminotransferase (EC 2.6.1.1), encoded by WP_000462681.1 or WCE_RS21230.
- 4-hydroxy-2-oxoglutarate(2-) ⇌ glyoxylate + Pyruvate in the cytosol. 2-dehydro-3-deoxy-phosphogluconate aldolase (EC 4.1.2.14), encoded by (WCE_RS15895 and WCE_RS15895) or WCE_RS15895.
- gamma-glutamyl-gamma-butyraldehyde + H2O + NADP+ ⇌ gamma-glutamyl-gamma aminobutyric acid + 2 H+ + NADPH in the cytosol. gamma-glutamyl-gamma aminobutyric acid dehydrogenase (EC 1.2.1.-), encoded by WCE_RS06680 or WP_001289178.1 or WP_000799949.1.
- gamma-glutamyl-gamma-butyraldehyde + H2O + NAD+ ⇌ gamma-glutamyl-gamma aminobutyric acid + 2 H+ + NADH in the cytosol. Gamma-glutamyl-gamma aminobutyric acid dehydrogenase, NAD (EC 1.2.1.-), encoded by WCE_RS06680 or WP_001289178.1 or WP_000799949.1.
- 5-Methylthioadenosine + H2O → 5-Methylthio-D-ribose + Adenine in the cytosol. methylthioadenosine nucleosidase (EC 3.2.2.16), encoded by WCE_RS00225 and WCE_RS00225.
- 5-Methylthio-D-ribose + ATP → 5-Methylthio-5-deoxy-D-ribose 1-phosphate + ADP + H+ in the cytosol. 5-methylthioribose kinase (EC 2.7.1.100), encoded by WCE_RS01850 or WP_000132327.1.
- 5-Methylthio-5-deoxy-D-ribose 1-phosphate ⇌ 5-Methylthio-5-deoxy-D-ribulose 1-phosphate in the cytosol. 5-Methylthioribose-1-Phosphate Isomerase (EC 5.3.1.23), encoded by WCE_RS01845 or WP_001022014.1.
- NADP+ + L-proline ⇌ 1-Pyrroline-5-carboxylate + 2 H+ + NADPH in the cytosol. L-ProlineNADP+ 5-oxidoreductase (EC 1.5.1.2), encoded by WCE_RS23905 or WP_001331506.1.
- NAD+ + L-proline → 1-Pyrroline-5-carboxylate + 2 H+ + NADH in the cytosol. L-ProlineNAD+ 5-Oxidoreductase (EC 1.5.1.2, 1.5.99.8), encoded by WP_001331506.1 or WCE_RS23905.
- FAD + L-proline → 1-Pyrroline-5-carboxylate + FADH2 + H+ in the cytosol. Proline Dehydrogenase (EC 1.5.-.-, 1.5.99.8), encoded by WCE_RS20885.
- trans-4-hydroxy-L-proline + FAD ⇌ L-1-Pyrroline-3-hydroxy-5-carboxylate + FADH2 + H+ in the cytosol. Proline dehydrogenase (trans-4-Hydroxy-L-proline) (EC 1.5.99.8), encoded by WCE_RS20885.
- Glutathionylspermidine + H2O → Reduced glutathione + Spermidine in the cytosol. Glutathionylspermidine amidase (EC 3.5.1.78), encoded by WCE_RS08860.
- ATP + Reduced glutathione + Spermidine → ADP + Glutathionylspermidine + H+ + phosphate in the cytosol. Glutathionylspermidine synthetase (EC 6.3.1.8), encoded by WCE_RS08860.
- Acetyl-CoA + Spermidine → N(1)-acetylspermidinium(2+) + CoA + H+ in the cytosol. Spermidine acetyltransferase (EC 2.3.1.57), encoded by WP_001138584.1 or WCE_RS17165.
- Acetyl-CoA + Spermidine → CoA + H+ + N(8)-acetylspermidinium(2+) in the cytosol. Spermidine acetyltransferase (N8) (EC 2.3.1.57, 2.6.1.29), encoded by WCE_RS17165 or WP_001138584.1.